Biosynthesis of secondary metabolites - Acinetobacter variabilis (part 1 of 2)
KEGG pathway avb01110
Organism: Acinetobacter variabilis (Prokaryotes > Bacteria > other Gammaproteobacteria > Acinetobacter)
Projected from a reference pathway through KEGG orthologs, so not all of it need apply to this organism.
Class: Pathway map

Valine/isoleucine biosynthesis, pyruvate => valine / 2-oxobutanoate => isoleucine (module M00019, complete in this genome)
Step 1: Pyruvate <=> (S)-2-Acetolactate. (S)-2-Acetolactate + CO2 <=> 2 Pyruvate (R00226, EC 2.2.1.6). Catalysed by acetolactate synthase I/II/III large subunit: ilvI (RYU24_25530); acetolactate synthase I/III small subunit: ilvH (RYU24_25520).
Step 2: (S)-2-Acetolactate <=> 3-Hydroxy-3-methyl-2-oxobutanoic acid (R05071, EC 1.1.1.86). Catalysed by ketol-acid reductoisomerase: ilvC (RYU24_25510).
Step 3: 3-Hydroxy-3-methyl-2-oxobutanoic acid <=> (R)-2,3-Dihydroxy-3-methylbutanoate. (R)-2,3-Dihydroxy-3-methylbutanoate + NADP+ <=> 3-Hydroxy-3-methyl-2-oxobutanoic acid + NADPH + H+ (R04440, EC 1.1.1.86). Catalysed by ketol-acid reductoisomerase: ilvC.
- Alternative to steps 2-3: (S)-2-Acetolactate => (R)-2,3-Dihydroxy-3-methylbutanoate. (R)-2,3-Dihydroxy-3-methylbutanoate + NADP+ <=> (S)-2-Acetolactate + NADPH + H+ (R04439, EC 1.1.1.86). Catalysed by ketol-acid reductoisomerase: ilvC.
Step 4: (R)-2,3-Dihydroxy-3-methylbutanoate <=> 3-Methyl-2-oxobutanoic acid. (R)-2,3-Dihydroxy-3-methylbutanoate <=> 3-Methyl-2-oxobutanoic acid + H2O (R04441, EC 4.2.1.9). Catalysed by dihydroxy-acid dehydratase: ilvD1 (RYU24_00340), ilvD (RYU24_00350).
Step 5: 3-Methyl-2-oxobutanoic acid <=> L-Valine. L-Valine + 2-Oxoglutarate <=> 3-Methyl-2-oxobutanoic acid + L-Glutamate (R01214, EC 2.6.1.42). Catalysed by branched-chain amino acid aminotransferase: ilvE (RYU24_25190).
Step 6: New starting compound: 2-Oxobutanoate <=> (S)-2-Aceto-2-hydroxybutanoate. Pyruvate + 2-Oxobutanoate <=> (S)-2-Aceto-2-hydroxybutanoate + CO2 (R08648, EC 2.2.1.6). Catalysed by acetolactate synthase I/II/III large subunit: ilvI; acetolactate synthase I/III small subunit: ilvH.
Step 7: (S)-2-Aceto-2-hydroxybutanoate <=> (R)-3-Hydroxy-3-methyl-2-oxopentanoate (R05069, EC 1.1.1.86). Catalysed by ketol-acid reductoisomerase: ilvC.
Step 8: (R)-3-Hydroxy-3-methyl-2-oxopentanoate <=> (R)-2,3-Dihydroxy-3-methylpentanoate. (R)-2,3-Dihydroxy-3-methylpentanoate + NADP+ <=> (R)-3-Hydroxy-3-methyl-2-oxopentanoate + NADPH + H+ (R05068, EC 1.1.1.86). Catalysed by ketol-acid reductoisomerase: ilvC.
Step 9: (R)-2,3-Dihydroxy-3-methylpentanoate <=> (S)-3-Methyl-2-oxopentanoic acid. (R)-2,3-Dihydroxy-3-methylpentanoate <=> (S)-3-Methyl-2-oxopentanoic acid + H2O (R05070, EC 4.2.1.9). Catalysed by dihydroxy-acid dehydratase: ilvD1, ilvD.
Step 10: (S)-3-Methyl-2-oxopentanoic acid <=> L-Isoleucine. L-Isoleucine + 2-Oxoglutarate <=> (S)-3-Methyl-2-oxopentanoic acid + L-Glutamate (R02199, EC 2.6.1.42). Catalysed by branched-chain amino acid aminotransferase: ilvE.

Heme biosynthesis, plants and bacteria, glutamate => heme (module M00121, complete in this genome)
Step 1: L-Glutamate <=> L-Glutamyl-tRNA(Glu). tRNA(Glu) + L-Glutamate + ATP <=> L-Glutamyl-tRNA(Glu) + Diphosphate + AMP (R05578, EC 6.1.1.17). Catalysed by glutamyl-tRNA synthetase: gltX (RYU24_03250).
Step 2: L-Glutamyl-tRNA(Glu) <=> (S)-4-Amino-5-oxopentanoate. L-Glutamyl-tRNA(Glu) + NADPH + H+ <=> (S)-4-Amino-5-oxopentanoate + tRNA(Glu) + NADP+ (R04109, EC 1.2.1.70). Catalysed by glutamyl-tRNA reductase: hemA (RYU24_08680).
Step 3: (S)-4-Amino-5-oxopentanoate <=> 5-Aminolevulinate. 5-Aminolevulinate <=> (S)-4-Amino-5-oxopentanoate (R02272, EC 5.4.3.8). Catalysed by glutamate-1-semialdehyde 2,1-aminomutase: hemL (RYU24_18980).
Step 4: 5-Aminolevulinate <=> Porphobilinogen. 2 5-Aminolevulinate <=> Porphobilinogen + 2 H2O (R00036, EC 4.2.1.24). Catalysed by porphobilinogen synthase: hemB (RYU24_23270).
Step 5: Porphobilinogen <=> Hydroxymethylbilane. 4 Porphobilinogen + H2O <=> Hydroxymethylbilane + 4 Ammonia (R00084, EC 2.5.1.61). Catalysed by hydroxymethylbilane synthase: hemC (RYU24_28200).
Step 6: Hydroxymethylbilane <=> Uroporphyrinogen III. Hydroxymethylbilane <=> Uroporphyrinogen III + H2O (R03165, EC 4.2.1.75). Catalysed by uroporphyrinogen-III synthase: hemD (RYU24_28190).
Step 7: Uroporphyrinogen III <=> Coproporphyrinogen III. Uroporphyrinogen III <=> Coproporphyrinogen III + 4 CO2 (R03197, EC 4.1.1.37). Catalysed by uroporphyrinogen decarboxylase: hemE (RYU24_20790).
Step 8: Coproporphyrinogen III <=> Protoporphyrinogen IX. Coproporphyrinogen III + Oxygen <=> Protoporphyrinogen IX + 2 CO2 + 2 H2O (R03220, EC 1.3.3.3). Catalysed by coproporphyrinogen III oxidase: hemF (RYU24_04200). Alternatively: Coproporphyrinogen III + 2 S-Adenosyl-L-methionine <=> Protoporphyrinogen IX + 2 CO2 + 2 L-Methionine + 2 5'-Deoxyadenosine (R06895, EC 1.3.98.3). Catalysed by oxygen-independent coproporphyrinogen III oxidase: hemN (RYU24_04210).
Step 9: Protoporphyrinogen IX => Protoporphyrin. Protoporphyrinogen IX + 3 Acceptor <=> Protoporphyrin + 3 Reduced acceptor (R12605, EC 1.3.99.-). Catalysed by protoporphyrinogen IX oxidase: RYU24_23820.
Step 10: Protoporphyrin <=> Heme. Protoporphyrin + Fe2+ <=> Heme + 2 H+ (R00310, EC 4.98.1.1). Catalysed by protoporphyrin/coproporphyrin ferrochelatase: hemH (RYU24_27440).

Histidine biosynthesis, PRPP => histidine (module M00026, complete in this genome)
Step 1: 5-Phospho-alpha-D-ribose 1-diphosphate <=> 1-(5-Phospho-D-ribosyl)-ATP. 1-(5-Phospho-D-ribosyl)-ATP + Diphosphate <=> ATP + 5-Phospho-alpha-D-ribose 1-diphosphate (R01071, EC 2.4.2.17). Catalysed by ATP phosphoribosyltransferase: hisG (RYU24_24660); ATP phosphoribosyltransferase regulatory subunit: hisZ (RYU24_11070).
Step 2: 1-(5-Phospho-D-ribosyl)-ATP <=> Phosphoribosyl-AMP. 1-(5-Phospho-D-ribosyl)-ATP + H2O <=> Phosphoribosyl-AMP + Diphosphate (R04035, EC 3.6.1.31). Catalysed by phosphoribosyl-AMP cyclohydrolase / phosphoribosyl-ATP pyrophosphohydrolase: hisI (RYU24_03130).
Step 3: Phosphoribosyl-AMP <=> 5-(5-Phospho-D-ribosylaminoformimino)-1-(5-phosphoribosyl)-imidazole-4-carboxamide. Phosphoribosyl-AMP + H2O <=> 5-(5-Phospho-D-ribosylaminoformimino)-1-(5-phosphoribosyl)-imidazole-4-carboxamide (R04037, EC 3.5.4.19). Catalysed by phosphoribosyl-AMP cyclohydrolase / phosphoribosyl-ATP pyrophosphohydrolase: hisI.
Step 4: 5-(5-Phospho-D-ribosylaminoformimino)-1-(5-phosphoribosyl)-imidazole-4-carboxamide <=> N-(5'-Phospho-D-1'-ribulosylformimino)-5-amino-1-(5''-phospho-D-ribosyl)-4-imidazolecarboxamide (R04640, EC 5.3.1.16). Catalysed by phosphoribosylformimino-5-aminoimidazole carboxamide ribotide isomerase: hisA (RYU24_28430).
Step 5: N-(5'-Phospho-D-1'-ribulosylformimino)-5-amino-1-(5''-phospho-D-ribosyl)-4-imidazolecarboxamide <=> D-erythro-1-(Imidazol-4-yl)glycerol 3-phosphate. N-(5'-Phospho-D-1'-ribulosylformimino)-5-amino-1-(5''-phospho-D-ribosyl)-4-imidazolecarboxamide + L-Glutamine <=> D-erythro-1-(Imidazol-4-yl)glycerol 3-phosphate + 1-(5'-Phosphoribosyl)-5-amino-4-imidazolecarboxamide + L-Glutamate (R04558, EC 4.3.2.10). Catalysed by imidazole glycerol-phosphate synthase subunit HisF: hisF (RYU24_28480); imidazole glycerol-phosphate synthase subunit HisH: hisH (RYU24_28410).
Step 6: D-erythro-1-(Imidazol-4-yl)glycerol 3-phosphate <=> 3-(Imidazol-4-yl)-2-oxopropyl phosphate. D-erythro-1-(Imidazol-4-yl)glycerol 3-phosphate <=> 3-(Imidazol-4-yl)-2-oxopropyl phosphate + H2O (R03457, EC 4.2.1.19). Catalysed by imidazoleglycerol-phosphate dehydratase: hisB (RYU24_28400).
Step 7: 3-(Imidazol-4-yl)-2-oxopropyl phosphate <=> L-Histidinol phosphate. L-Histidinol phosphate + 2-Oxoglutarate <=> 3-(Imidazol-4-yl)-2-oxopropyl phosphate + L-Glutamate (R03243, EC 2.6.1.9). Catalysed by histidinol-phosphate aminotransferase: hisC2 (RYU24_10890), hisC (RYU24_24640).
Step 8: L-Histidinol phosphate <=> L-Histidinol. Reaction R03013. No gene is listed for this step.
Step 9: L-Histidinol <=> L-Histidinal. L-Histidinol + NAD+ <=> L-Histidinal + NADH + H+ (R03012, EC 1.1.1.23). Catalysed by histidinol dehydrogenase: hisD (RYU24_24650).
Step 10: L-Histidinal <=> L-Histidine. L-Histidinal + H2O + NAD+ <=> L-Histidine + NADH + H+ (R01163, EC 1.1.1.23). Catalysed by histidinol dehydrogenase: hisD.

Siroheme biosynthesis, glutamyl-tRNA => siroheme (module M00846, complete in this genome)
Step 1: L-Glutamyl-tRNA(Glu) <=> (S)-4-Amino-5-oxopentanoate. Reaction R04109 (hemA), as in step 2 of module M00121.
Step 2: (S)-4-Amino-5-oxopentanoate <=> 5-Aminolevulinate. Reaction R02272 (hemL), as in step 3 of module M00121.
Step 3: 5-Aminolevulinate <=> Porphobilinogen. Reaction R00036 (hemB), as in step 4 of module M00121.
Step 4: Porphobilinogen <=> Hydroxymethylbilane. Reaction R00084 (hemC), as in step 5 of module M00121.
Step 5: Hydroxymethylbilane <=> Uroporphyrinogen III. Reaction R03165 (hemD), as in step 6 of module M00121.
Step 6: Uroporphyrinogen III <=> Precorrin 2. 2 S-Adenosyl-L-methionine + Uroporphyrinogen III <=> 2 S-Adenosyl-L-homocysteine + Precorrin 2 (R03194, EC 2.1.1.107). Catalysed by uroporphyrin-III C-methyltransferase / precorrin-2 dehydrogenase / sirohydrochlorin ferrochelatase: cysG (RYU24_08400).
Step 7: Precorrin 2 <=> Sirohydrochlorin. Precorrin 2 + NAD+ <=> Sirohydrochlorin + NADH + H+ (R03947, EC 1.3.1.76). Catalysed by uroporphyrin-III C-methyltransferase / precorrin-2 dehydrogenase / sirohydrochlorin ferrochelatase: cysG.
Step 8: Sirohydrochlorin <=> Siroheme. Siroheme + 2 H+ <=> Fe2+ + Sirohydrochlorin (R02864, EC 4.99.1.4). Catalysed by uroporphyrin-III C-methyltransferase / precorrin-2 dehydrogenase / sirohydrochlorin ferrochelatase: cysG.

Shikimate pathway, phosphoenolpyruvate + erythrose-4P => chorismate (module M00022, complete in this genome)
Step 1: Phosphoenolpyruvate + D-Erythrose 4-phosphate <=> 2-Dehydro-3-deoxy-D-arabino-heptonate 7-phosphate. Phosphoenolpyruvate + D-Erythrose 4-phosphate + H2O <=> 2-Dehydro-3-deoxy-D-arabino-heptonate 7-phosphate + Orthophosphate (R01826, EC 2.5.1.54). Catalysed by 3-deoxy-7-phosphoheptulonate synthase: aroF_1 (RYU24_14760), aroF_2 (RYU24_15030).
Step 2: 2-Dehydro-3-deoxy-D-arabino-heptonate 7-phosphate <=> 3-Dehydroquinate. 2-Dehydro-3-deoxy-D-arabino-heptonate 7-phosphate <=> 3-Dehydroquinate + Orthophosphate (R03083, EC 4.2.3.4). Catalysed by 3-dehydroquinate synthase: aroB (RYU24_03440).
Step 3: 3-Dehydroquinate <=> 3-Dehydroshikimate. 3-Dehydroquinate <=> 3-Dehydroshikimate + H2O (R03084, EC 4.2.1.10). Catalysed by 3-dehydroquinate dehydratase II: aroQ (RYU24_16960).
Step 4: 3-Dehydroshikimate <=> Shikimate. Shikimate + NADP+ <=> 3-Dehydroshikimate + NADPH + H+ (R02413, EC 1.1.1.25). Catalysed by shikimate dehydrogenase: aroE (RYU24_04180).
Step 5: Shikimate <=> Shikimate 3-phosphate. ATP + Shikimate <=> ADP + Shikimate 3-phosphate (R02412, EC 2.7.1.71). Catalysed by shikimate kinase: aroK (RYU24_03430).
Step 6: Shikimate 3-phosphate <=> 5-O-(1-Carboxyvinyl)-3-phosphoshikimate. Phosphoenolpyruvate + Shikimate 3-phosphate <=> Orthophosphate + 5-O-(1-Carboxyvinyl)-3-phosphoshikimate (R03460, EC 2.5.1.19). Catalysed by cyclohexadieny/prephenate dehydrogenase / 3-phosphoshikimate 1-carboxyvinyltransferase: aroA (RYU24_10900).
Step 7: 5-O-(1-Carboxyvinyl)-3-phosphoshikimate <=> Chorismate. 5-O-(1-Carboxyvinyl)-3-phosphoshikimate <=> Chorismate + Orthophosphate (R01714, EC 4.2.3.5). Catalysed by chorismate synthase: aroC (RYU24_14670).

Tryptophan biosynthesis, chorismate => tryptophan (module M00023, complete in this genome)
Step 1: Chorismate <=> Anthranilate. Chorismate + Ammonia <=> Anthranilate + Pyruvate + H2O (R00985, EC 4.1.3.27). Catalysed by anthranilate synthase component I: trpE (RYU24_28090); anthranilate synthase component II: trpG (RYU24_20680). Alternatively: Chorismate + L-Glutamine <=> Anthranilate + Pyruvate + L-Glutamate (R00986, EC 4.1.3.27). Catalysed by anthranilate synthase component I: trpE; anthranilate synthase component II: trpG.
Step 2: Anthranilate <=> N-(5-Phospho-D-ribosyl)anthranilate. N-(5-Phospho-D-ribosyl)anthranilate + Diphosphate <=> Anthranilate + 5-Phospho-alpha-D-ribose 1-diphosphate (R01073, EC 2.4.2.18). Catalysed by anthranilate phosphoribosyltransferase: trpD (RYU24_20690).
Step 3: N-(5-Phospho-D-ribosyl)anthranilate <=> 1-(2-Carboxyphenylamino)-1-deoxy-D-ribulose 5-phosphate (R03509, EC 5.3.1.24). Catalysed by phosphoribosylanthranilate isomerase: trpF (RYU24_24860).
Step 4: 1-(2-Carboxyphenylamino)-1-deoxy-D-ribulose 5-phosphate <=> Indoleglycerol phosphate. 1-(2-Carboxyphenylamino)-1-deoxy-D-ribulose 5-phosphate <=> Indoleglycerol phosphate + CO2 + H2O (R03508, EC 4.1.1.48). Catalysed by indole-3-glycerol phosphate synthase: trpC (RYU24_20700).
Step 5: Indoleglycerol phosphate <=> L-Tryptophan. L-Serine + Indoleglycerol phosphate <=> L-Tryptophan + D-Glyceraldehyde 3-phosphate + H2O (R02722, EC 4.2.1.20). Catalysed by tryptophan synthase alpha chain: trpA (RYU24_24800); tryptophan synthase beta chain: trpB2 (RYU24_14470), trpB (RYU24_24850).

Glyoxylate cycle (module M00012, complete in this genome)
Step 1: Acetyl-CoA + Oxaloacetate <=> Citrate. Citrate + CoA <=> Acetyl-CoA + H2O + Oxaloacetate (R00351, EC 2.3.3.1, 2.3.3.5). Catalysed by citrate synthase: gltA (RYU24_21940); 2-methylcitrate synthase: prpC (RYU24_17270).
Step 2: Citrate <=> cis-Aconitate. Citrate <=> cis-Aconitate + H2O (R01325, EC 4.2.1.3). Catalysed by aconitate hydratase 2 / 2-methylisocitrate dehydratase: acnB (RYU24_14060).
Step 3: cis-Aconitate <=> Isocitrate. Isocitrate <=> cis-Aconitate + H2O (R01900, EC 4.2.1.3). Catalysed by aconitate hydratase 2 / 2-methylisocitrate dehydratase: acnB.
Step 4: Isocitrate <=> Glyoxylate. Isocitrate <=> Succinate + Glyoxylate (R00479, EC 4.1.3.1). Catalysed by isocitrate/methylisocitrate lyase: aceA (RYU24_09000).
Step 5: Acetyl-CoA + Glyoxylate <=> (S)-Malate. (S)-Malate + CoA <=> Acetyl-CoA + H2O + Glyoxylate (R00472, EC 2.3.3.9). Catalysed by malate synthase: glcB (RYU24_12650).
Step 6: (S)-Malate <=> Oxaloacetate. (S)-Malate + NAD+ <=> Oxaloacetate + NADH + H+ (R00342, EC 1.1.1.37). Catalysed by malate dehydrogenase: mdh (RYU24_05090).

Threonine biosynthesis, aspartate => homoserine => threonine (module M00018, complete in this genome)
Step 1: L-Aspartate <=> 4-Phospho-L-aspartate. ATP + L-Aspartate <=> ADP + 4-Phospho-L-aspartate (R00480, EC 2.7.2.4). Catalysed by aspartate kinase: lysC (RYU24_11010).
Step 2: 4-Phospho-L-aspartate <=> L-Aspartate 4-semialdehyde. L-Aspartate 4-semialdehyde + Orthophosphate + NADP+ <=> 4-Phospho-L-aspartate + NADPH + H+ (R02291, EC 1.2.1.11). Catalysed by aspartate-semialdehyde dehydrogenase: asd (RYU24_26720).
Step 3: L-Aspartate 4-semialdehyde <=> L-Homoserine. L-Homoserine + NAD+ <=> L-Aspartate 4-semialdehyde + NADH + H+ (R01773, EC 1.1.1.3). Catalysed by homoserine dehydrogenase: hom (RYU24_02660). Alternatively: L-Homoserine + NADP+ <=> L-Aspartate 4-semialdehyde + NADPH + H+ (R01775, EC 1.1.1.3). Catalysed by homoserine dehydrogenase: hom.
Step 4: L-Homoserine <=> O-Phospho-L-homoserine. ATP + L-Homoserine <=> ADP + O-Phospho-L-homoserine (R01771, EC 2.7.1.39). Catalysed by phosphoserine / homoserine phosphotransferase: thrH (RYU24_22630); homoserine kinase type II: thrB (RYU24_28470).
Step 5: O-Phospho-L-homoserine <=> L-Threonine. O-Phospho-L-homoserine + H2O <=> L-Threonine + Orthophosphate (R01466, EC 4.2.3.1). Catalysed by threonine synthase: thrC (RYU24_02650).

Leucine biosynthesis, 2-oxoisovalerate => 2-oxoisocaproate (module M00432, complete in this genome)
Step 1: 3-Methyl-2-oxobutanoic acid + Acetyl-CoA <=> alpha-Isopropylmalate. alpha-Isopropylmalate + CoA <=> Acetyl-CoA + 3-Methyl-2-oxobutanoic acid + H2O (R01213, EC 2.3.3.13). Catalysed by 2-isopropylmalate synthase: leuA (RYU24_26280).
Step 2: alpha-Isopropylmalate <=> (2R,3S)-3-Isopropylmalate. alpha-Isopropylmalate <=> 2-Isopropylmaleate + H2O (R03968, EC 4.2.1.33). Catalysed by 3-isopropylmalate/(R)-2-methylmalate dehydratase large subunit: leuC (RYU24_26850); 3-isopropylmalate/(R)-2-methylmalate dehydratase small subunit: leuD (RYU24_26840). Then: (2R,3S)-3-Isopropylmalate <=> 2-Isopropylmaleate + H2O (R04001, EC 4.2.1.33). Catalysed by 3-isopropylmalate/(R)-2-methylmalate dehydratase large subunit: leuC; 3-isopropylmalate/(R)-2-methylmalate dehydratase small subunit: leuD.
Step 3: (2R,3S)-3-Isopropylmalate => 4-Methyl-2-oxopentanoate. (2R,3S)-3-Isopropylmalate + NAD+ <=> (2S)-2-Isopropyl-3-oxosuccinate + NADH + H+ (R04426, EC 1.1.1.85). Catalysed by 3-isopropylmalate dehydrogenase: leuB (RYU24_26820). Then: 4-Methyl-2-oxopentanoate + CO2 <=> (2S)-2-Isopropyl-3-oxosuccinate (R01652). Non-enzymatic.

Phenylalanine biosynthesis, chorismate => phenylpyruvate => phenylalanine (module M00024, complete in this genome)
Step 1: Chorismate <=> Prephenate (R01715, EC 5.4.99.5). Catalysed by chorismate mutase / prephenate dehydratase: pheA (RYU24_10880).
Step 2: Prephenate <=> Phenylpyruvate. Prephenate <=> Phenylpyruvate + H2O + CO2 (R01373, EC 4.2.1.51). Catalysed by chorismate mutase / prephenate dehydratase: pheA.
Step 3: Phenylpyruvate <=> L-Phenylalanine. L-Phenylalanine + 2-Oxoglutarate <=> Phenylpyruvate + L-Glutamate (R00694, EC 2.6.1.1, 2.6.1.57, 2.6.1.9). Catalysed by aspartate aminotransferase: aspC (RYU24_10330); histidinol-phosphate aminotransferase: hisC2, hisC; aromatic-amino-acid transaminase: tyrB (RYU24_23160).

Tyrosine biosynthesis, chorismate => arogenate => tyrosine (module M00040, complete in this genome)
Step 1: Chorismate <=> Prephenate. Reaction R01715 (pheA), as in step 1 of module M00024.
Step 2: Prephenate <=> L-Arogenate. Oxaloacetate + L-Arogenate <=> L-Aspartate + Prephenate (R01731, EC 2.6.1.57). Catalysed by aromatic-amino-acid transaminase: tyrB.
Step 3: L-Arogenate <=> L-Tyrosine. L-Arogenate + NAD+ <=> L-Tyrosine + CO2 + NADH + H+ (R00732, EC 1.3.1.43). Catalysed by cyclohexadieny/prephenate dehydrogenase / 3-phosphoshikimate 1-carboxyvinyltransferase: aroA.

Cysteine biosynthesis, serine => cysteine (module M00021, complete in this genome)
Step 1: L-Serine <=> O-Acetyl-L-serine. L-Serine + Acetyl-CoA <=> O-Acetyl-L-serine + CoA (R00586, EC 2.3.1.30). Catalysed by serine O-acetyltransferase: RYU24_00760, cysE (RYU24_18390).
Step 2: O-Acetyl-L-serine + Hydrogen sulfide <=> L-Cysteine. O-Acetyl-L-serine + Hydrogen sulfide <=> L-Cysteine + Acetate (R00897, EC 2.5.1.47). Catalysed by cysteine synthase: cysK (RYU24_15170).

Riboflavin biosynthesis, plants and bacteria, GTP => riboflavin/FMN/FAD (module M00125, partly present)
Step 1: GTP <=> 2,5-Diamino-6-(5-phospho-D-ribosylamino)pyrimidin-4(3H)-one. GTP + 4 H2O <=> Formate + 2,5-Diamino-6-(5-phospho-D-ribosylamino)pyrimidin-4(3H)-one + 2 Orthophosphate (R00425, EC 3.5.4.25). Catalysed by GTP cyclohydrolase II: ribA (RYU24_04220); 3,4-dihydroxy 2-butanone 4-phosphate synthase / GTP cyclohydrolase II: ribB_1 (RYU24_01110).
Step 2: 2,5-Diamino-6-(5-phospho-D-ribosylamino)pyrimidin-4(3H)-one <=> 5-Amino-6-(5'-phosphoribosylamino)uracil. 2,5-Diamino-6-(5-phospho-D-ribosylamino)pyrimidin-4(3H)-one + H2O <=> 5-Amino-6-(5'-phosphoribosylamino)uracil + Ammonia (R03459, EC 3.5.4.26). Catalysed by diaminohydroxyphosphoribosylaminopyrimidine deaminase / 5-amino-6-(5-phosphoribosylamino)uracil reductase: ribD (RYU24_02500).
Step 3: 5-Amino-6-(5'-phosphoribosylamino)uracil <=> 5-Amino-6-(5'-phospho-D-ribitylamino)uracil. 5-Amino-6-(5'-phospho-D-ribitylamino)uracil + NADP+ <=> 5-Amino-6-(5'-phosphoribosylamino)uracil + NADPH + H+ (R03458, EC 1.1.1.193). Catalysed by diaminohydroxyphosphoribosylaminopyrimidine deaminase / 5-amino-6-(5-phosphoribosylamino)uracil reductase: ribD.
Step 4: 5-Amino-6-(5'-phospho-D-ribitylamino)uracil <=> 5-Amino-6-(1-D-ribitylamino)uracil. Reaction R07280. No gene is listed for this step.
Step 5: New starting compound: D-Ribulose 5-phosphate <=> L-3,4-Dihydroxybutan-2-one 4-phosphate. D-Ribulose 5-phosphate <=> L-3,4-Dihydroxybutan-2-one 4-phosphate + Formate (R07281, EC 4.1.99.12). Catalysed by 3,4-dihydroxy 2-butanone 4-phosphate synthase: ribB_2 (RYU24_08580); 3,4-dihydroxy 2-butanone 4-phosphate synthase / GTP cyclohydrolase II: ribB_1.
Step 6: 5-Amino-6-(1-D-ribitylamino)uracil + L-3,4-Dihydroxybutan-2-one 4-phosphate <=> 6,7-Dimethyl-8-(D-ribityl)lumazine. 5-Amino-6-(1-D-ribitylamino)uracil + L-3,4-Dihydroxybutan-2-one 4-phosphate <=> 6,7-Dimethyl-8-(D-ribityl)lumazine + 2 H2O + Orthophosphate (R04457, EC 2.5.1.78). Catalysed by 6,7-dimethyl-8-ribityllumazine synthase: ribH (RYU24_01100).
Step 7: 6,7-Dimethyl-8-(D-ribityl)lumazine <=> Riboflavin. 2 6,7-Dimethyl-8-(D-ribityl)lumazine <=> Riboflavin + 5-Amino-6-(1-D-ribitylamino)uracil (R00066, EC 2.5.1.9). Catalysed by riboflavin synthase: ribC (RYU24_02520), RYU24_28820.
Step 8: Riboflavin <=> FMN. ATP + Riboflavin <=> ADP + FMN (R00549, EC 2.7.1.26). Catalysed by riboflavin kinase / FMN adenylyltransferase: ribF (RYU24_29900).
Step 9: FMN <=> FAD. ATP + FMN <=> Diphosphate + FAD (R00161, EC 2.7.7.2). Catalysed by riboflavin kinase / FMN adenylyltransferase: ribF.

Ubiquinone biosynthesis, prokaryotes, chorismate (+ polyprenyl-PP) => ubiquinol (module M00117, partly present)
Step 1: Chorismate <=> 4-Hydroxybenzoate. 4-Hydroxybenzoate + Pyruvate <=> Chorismate (R01302, EC 4.1.3.40). Catalysed by chorismate lyase: ubiC (RYU24_20640).
Step 2: 4-Hydroxybenzoate + all-trans-Polyprenyl diphosphate <=> 4-Hydroxy-3-polyprenylbenzoate. all-trans-Polyprenyl diphosphate + 4-Hydroxybenzoate <=> 4-Hydroxy-3-polyprenylbenzoate + Diphosphate (R05000, EC 2.5.1.39). Catalysed by 4-hydroxybenzoate polyprenyltransferase: ubiA (RYU24_20630).
Step 3: 4-Hydroxy-3-polyprenylbenzoate <=> 2-Polyprenylphenol. Reaction R04985. No gene is listed for this step.
Step 4: 2-Polyprenylphenol <=> 2-Polyprenyl-6-hydroxyphenol. 2-Polyprenylphenol + NADPH + H+ + Oxygen <=> 2-Polyprenyl-6-hydroxyphenol + NADP+ + H2O (R08768, EC 1.14.13.240). Catalysed by 2-polyprenylphenol 6-hydroxylase: ubiF (RYU24_21270).
Step 5: 2-Polyprenyl-6-hydroxyphenol <=> 2-Polyprenyl-6-methoxyphenol. 2-Polyprenyl-6-hydroxyphenol + S-Adenosyl-L-methionine <=> 2-Polyprenyl-6-methoxyphenol + S-Adenosyl-L-homocysteine (R08769, EC 2.1.1.222). Catalysed by 2-polyprenyl-6-hydroxyphenyl methylase / 3-demethylubiquinone-9 3-methyltransferase: ubiG (RYU24_29750).
Step 6: 2-Polyprenyl-6-methoxyphenol <=> 2-Methoxy-6-all-trans-polyprenyl-1,4-benzoquinol. 2-Polyprenyl-6-methoxyphenol + Oxygen <=> 2-Methoxy-6-all-trans-polyprenyl-1,4-benzoquinol + H2O (R12658, EC 1.14.13.-). Catalysed by 2-octaprenyl-6-methoxyphenol hydroxylase: ubiH (RYU24_21280).
Step 7: 2-Methoxy-6-all-trans-polyprenyl-1,4-benzoquinol <=> 5-Methoxy-2-methyl-3-(all-trans-polyprenyl)benzene-1,4-diol. S-Adenosyl-L-methionine + 2-Methoxy-6-all-trans-polyprenyl-1,4-benzoquinol <=> S-Adenosyl-L-homocysteine + 5-Methoxy-2-methyl-3-(all-trans-polyprenyl)benzene-1,4-diol (R09737, EC 2.1.1.201). Catalysed by demethylmenaquinone methyltransferase / 2-methoxy-6-polyprenyl-1,4-benzoquinol methylase: ubiE (RYU24_27740).
Step 8: 5-Methoxy-2-methyl-3-(all-trans-polyprenyl)benzene-1,4-diol <=> 3-Demethylubiquinol. 5-Methoxy-2-methyl-3-(all-trans-polyprenyl)benzene-1,4-diol + Reduced acceptor + Oxygen <=> 3-Demethylubiquinol + Acceptor + H2O (R12067, EC 1.14.99.60). Catalysed by 3-demethoxyubiquinol 3-hydroxylase: coq7 (RYU24_13360).
Step 9: 3-Demethylubiquinol <=> Ubiquinol. S-Adenosyl-L-methionine + 3-Demethylubiquinol <=> S-Adenosyl-L-homocysteine + Ubiquinol (R12657, EC 2.1.1.64). Catalysed by 2-polyprenyl-6-hydroxyphenyl methylase / 3-demethylubiquinone-9 3-methyltransferase: ubiG.

C5 isoprenoid biosynthesis, non-mevalonate pathway (module M00096, partly present)
Step 1: D-Glyceraldehyde 3-phosphate + Pyruvate <=> 1-Deoxy-D-xylulose 5-phosphate. Pyruvate + D-Glyceraldehyde 3-phosphate <=> 1-Deoxy-D-xylulose 5-phosphate + CO2 (R05636, EC 2.2.1.7). Catalysed by 1-deoxy-D-xylulose-5-phosphate synthase: dxs (RYU24_04230).
Step 2: 1-Deoxy-D-xylulose 5-phosphate <=> 2-C-Methyl-D-erythritol 4-phosphate. 2-C-Methyl-D-erythritol 4-phosphate + NADP+ <=> 1-Deoxy-D-xylulose 5-phosphate + NADPH + H+ (R05688, EC 1.1.1.267). Catalysed by 1-deoxy-D-xylulose-5-phosphate reductoisomerase: dxr (RYU24_18140).
Step 3: 2-C-Methyl-D-erythritol 4-phosphate <=> 4-(Cytidine 5'-diphospho)-2-C-methyl-D-erythritol. 2-C-Methyl-D-erythritol 4-phosphate + CTP <=> 4-(Cytidine 5'-diphospho)-2-C-methyl-D-erythritol + Diphosphate (R05633, EC 2.7.7.60). Catalysed by 2-C-methyl-D-erythritol 4-phosphate cytidylyltransferase: ispD (RYU24_14270).
Step 4: 4-(Cytidine 5'-diphospho)-2-C-methyl-D-erythritol <=> 2-Phospho-4-(cytidine 5'-diphospho)-2-C-methyl-D-erythritol. 4-(Cytidine 5'-diphospho)-2-C-methyl-D-erythritol + ATP <=> 2-Phospho-4-(cytidine 5'-diphospho)-2-C-methyl-D-erythritol + ADP (R05634, EC 2.7.1.148). Catalysed by 4-diphosphocytidyl-2-C-methyl-D-erythritol kinase: ispE (RYU24_08650).
Step 5: 2-Phospho-4-(cytidine 5'-diphospho)-2-C-methyl-D-erythritol <=> 2-C-Methyl-D-erythritol 2,4-cyclodiphosphate. 2-Phospho-4-(cytidine 5'-diphospho)-2-C-methyl-D-erythritol <=> 2-C-Methyl-D-erythritol 2,4-cyclodiphosphate + CMP (R05637, EC 4.6.1.12). Catalysed by 2-C-methyl-D-erythritol 2,4-cyclodiphosphate synthase: ispF (RYU24_14740).
Step 6: 2-C-Methyl-D-erythritol 2,4-cyclodiphosphate <=> 1-Hydroxy-2-methyl-2-butenyl 4-diphosphate. 2-C-Methyl-D-erythritol 2,4-cyclodiphosphate + 2 Reduced ferredoxin <=> 1-Hydroxy-2-methyl-2-butenyl 4-diphosphate + H2O + 2 Oxidized ferredoxin (R08689, EC 1.17.7.1). Catalysed by (E)-4-hydroxy-3-methylbut-2-enyl-diphosphate synthase: ispG (RYU24_25440). Alternatively: 1-Hydroxy-2-methyl-2-butenyl 4-diphosphate + H2O + Oxidized flavodoxin <=> 2-C-Methyl-D-erythritol 2,4-cyclodiphosphate + Reduced flavodoxin (R10859, EC 1.17.7.3). Catalysed by (E)-4-hydroxy-3-methylbut-2-enyl-diphosphate synthase: ispG.
Step 7: 1-Hydroxy-2-methyl-2-butenyl 4-diphosphate <=> Isopentenyl diphosphate. 1-Hydroxy-2-methyl-2-butenyl 4-diphosphate + 2 Reduced ferredoxin + 2 H+ <=> Isopentenyl diphosphate + 2 Oxidized ferredoxin + H2O (R05884, EC 1.17.7.4). Catalysed by 4-hydroxy-3-methylbut-2-en-1-yl diphosphate reductase: ispH (RYU24_03700).
Step 8: Isopentenyl diphosphate <=> Dimethylallyl diphosphate. Reaction R01123. No gene is listed for this step.

Lysine biosynthesis, DAP aminotransferase pathway, aspartate => lysine (module M00527, partly present)
Step 1: L-Aspartate <=> 4-Phospho-L-aspartate. Reaction R00480 (lysC), as in step 1 of module M00018.
Step 2: 4-Phospho-L-aspartate <=> L-Aspartate 4-semialdehyde. Reaction R02291 (asd), as in step 2 of module M00018.
Step 3: L-Aspartate 4-semialdehyde <=> (2S,4S)-4-Hydroxy-2,3,4,5-tetrahydrodipicolinate. L-Aspartate 4-semialdehyde + Pyruvate <=> (2S,4S)-4-Hydroxy-2,3,4,5-tetrahydrodipicolinate + H2O (R10147, EC 4.3.3.7). Catalysed by 4-hydroxy-tetrahydrodipicolinate synthase: dapA (RYU24_29610).
Step 4: (2S,4S)-4-Hydroxy-2,3,4,5-tetrahydrodipicolinate <=> 2,3,4,5-Tetrahydrodipicolinate. 2,3,4,5-Tetrahydrodipicolinate + NAD+ + H2O <=> (2S,4S)-4-Hydroxy-2,3,4,5-tetrahydrodipicolinate + NADH + H+ (R04198, EC 1.17.1.8). Catalysed by 4-hydroxy-tetrahydrodipicolinate reductase: dapB (RYU24_00500). Alternatively: 2,3,4,5-Tetrahydrodipicolinate + NADP+ + H2O <=> (2S,4S)-4-Hydroxy-2,3,4,5-tetrahydrodipicolinate + NADPH + H+ (R04199, EC 1.17.1.8). Catalysed by 4-hydroxy-tetrahydrodipicolinate reductase: dapB.
Step 5: 2,3,4,5-Tetrahydrodipicolinate <=> LL-2,6-Diaminoheptanedioate. Reaction R07613. No gene is listed for this step.
Step 6: LL-2,6-Diaminoheptanedioate <=> meso-2,6-Diaminoheptanedioate (R02735, EC 5.1.1.7). Catalysed by diaminopimelate epimerase: dapF (RYU24_09330).
Step 7: meso-2,6-Diaminoheptanedioate <=> L-Lysine. meso-2,6-Diaminoheptanedioate <=> L-Lysine + CO2 (R00451, EC 4.1.1.20). Catalysed by diaminopimelate decarboxylase: lysA (RYU24_09320).

Ornithine-ammonia cycle (module M00978, partly present)
Step 1: Ammonia <=> L-Glutamine. ATP + L-Glutamate + Ammonia <=> ADP + Orthophosphate + L-Glutamine (R00253, EC 6.3.1.2). Catalysed by glutamine synthetase: glnA (RYU24_20660).
Step 2: L-Glutamine <=> Carbamoyl phosphate. 2 ATP + L-Glutamine + HCO3- + H2O <=> 2 ADP + Orthophosphate + L-Glutamate + Carbamoyl phosphate (R00575, EC 6.3.5.5). Catalysed by carbamoyl-phosphate synthase large subunit: carB (RYU24_08830); carbamoyl-phosphate synthase small subunit: carA (RYU24_08840).
Step 3: Carbamoyl phosphate <=> L-Citrulline. Carbamoyl phosphate + L-Ornithine <=> Orthophosphate + L-Citrulline (R01398, EC 2.1.3.3). Catalysed by ornithine carbamoyltransferase: argF (RYU24_17300).
Step 4: L-Citrulline <=> N-(L-Arginino)succinate. ATP + L-Citrulline + L-Aspartate <=> AMP + Diphosphate + N-(L-Arginino)succinate (R01954, EC 6.3.4.5). Catalysed by argininosuccinate synthase: argG (RYU24_21030).
Step 5: N-(L-Arginino)succinate <=> L-Arginine. N-(L-Arginino)succinate <=> Fumarate + L-Arginine (R01086, EC 4.3.2.1). Catalysed by argininosuccinate lyase: argH (RYU24_28230).
Step 6: L-Arginine <=> CO2 + Ammonia. Reaction R13308. No gene is listed for this step.

Pantothenate biosynthesis, valine/L-aspartate => pantothenate (module M00119, partly present)
Step 1: L-Valine <=> 3-Methyl-2-oxobutanoic acid. Reaction R01214 (ilvE), as in step 5 of module M00019.
Step 2: 3-Methyl-2-oxobutanoic acid <=> 2-Dehydropantoate. 5,10-Methylenetetrahydrofolate + 3-Methyl-2-oxobutanoic acid + H2O <=> Tetrahydrofolate + 2-Dehydropantoate (R01226, EC 2.1.2.11). Catalysed by 3-methyl-2-oxobutanoate hydroxymethyltransferase: panB (RYU24_25260).
Step 3: 2-Dehydropantoate <=> (R)-Pantoate. Reaction R02472. No gene is listed for this step.
Step 4: New starting compound: L-Aspartate <=> beta-Alanine. L-Aspartate <=> beta-Alanine + CO2 (R00489, EC 4.1.1.11). Catalysed by aspartate 1-decarboxylase: panD (RYU24_08610).
Step 5: (R)-Pantoate + beta-Alanine <=> Pantothenate. ATP + (R)-Pantoate + beta-Alanine <=> AMP + Diphosphate + Pantothenate (R02473, EC 6.3.2.1). Catalysed by pantoate--beta-alanine ligase: panC (RYU24_25250).

C10-C20 isoprenoid biosynthesis, bacteria (module M00364, partly present)
Step 1: Dimethylallyl diphosphate + Isopentenyl diphosphate <=> Geranyl diphosphate. Dimethylallyl diphosphate + Isopentenyl diphosphate <=> Diphosphate + Geranyl diphosphate (R01658, EC 2.5.1.1). Catalysed by farnesyl diphosphate synthase: ispA (RYU24_22580).
Step 2: Geranyl diphosphate + Isopentenyl diphosphate <=> trans,trans-Farnesyl diphosphate. Geranyl diphosphate + Isopentenyl diphosphate <=> Diphosphate + trans,trans-Farnesyl diphosphate (R02003, EC 2.5.1.10). Catalysed by farnesyl diphosphate synthase: ispA.
Step 3: trans,trans-Farnesyl diphosphate + Isopentenyl diphosphate <=> Geranylgeranyl diphosphate. Reaction R02061. No gene is listed for this step.

Further reactions
- 3-Oxo-OPC8-CoA <=> OPC6-CoA. OPC6-CoA + Acetyl-CoA <=> CoA + 3-Oxo-OPC8-CoA (R07891, EC 2.3.1.16). Catalysed by acetyl-CoA acyltransferase: fadA_2 (RYU24_28320).
- 3-Oxo-OPC6-CoA <=> OPC4-CoA. OPC4-CoA + Acetyl-CoA <=> CoA + 3-Oxo-OPC6-CoA (R07895, EC 2.3.1.16). Catalysed by acetyl-CoA acyltransferase: fadA_2.
- 3-Oxo-OPC4-CoA <=> (+)-7-Isojasmonic acid CoA. (+)-7-Isojasmonic acid CoA + Acetyl-CoA <=> CoA + 3-Oxo-OPC4-CoA (R07899, EC 2.3.1.16). Catalysed by acetyl-CoA acyltransferase: fadA_2.
- Acetyl-CoA <=> Acetoacetyl-CoA. 2 Acetyl-CoA <=> CoA + Acetoacetyl-CoA (R00238, EC 2.3.1.16, 2.3.1.9). Catalysed by acetyl-CoA C-acetyltransferase: fadA_1 (RYU24_06790), thlA_1 (RYU24_06850), fadI (RYU24_12840), thlA_2 (RYU24_15230); acetyl-CoA acyltransferase: fadA_2.
- 2-Phosphoglycolate <=> Glycolate. 2-Phosphoglycolate + H2O <=> Glycolate + Orthophosphate (R01334, EC 3.1.3.18). Catalysed by phosphoglycolate phosphatase: RYU24_07210, ppaX (RYU24_27180), gph (RYU24_28100).
- Hydrogen peroxide <=> Oxygen. 2 Hydrogen peroxide <=> Oxygen + 2 H2O (R00009, EC 1.11.1.6). Catalysed by catalase: katE (RYU24_22930), kat (RYU24_26950), katB (RYU24_29490).
- Glycine <=> L-Serine. 5,10-Methylenetetrahydrofolate + Glycine + H2O <=> Tetrahydrofolate + L-Serine (R00945, EC 2.1.2.1). Catalysed by glycine hydroxymethyltransferase: glyA (RYU24_10530).
- Hydroxypyruvate <=> D-Glycerate. D-Glycerate + NAD+ <=> Hydroxypyruvate + NADH + H+ (R01388, EC 1.1.1.29, 1.1.1.81). Catalysed by glycerate dehydrogenase: hprA (RYU24_27340); glyoxylate/hydroxypyruvate/2-ketogluconate reductase: tkrA (RYU24_19240); glyoxylate/hydroxypyruvate reductase: RYU24_15940.
- Hydroxypyruvate <=> D-Glycerate. D-Glycerate + NADP+ <=> Hydroxypyruvate + NADPH + H+ (R01392, EC 1.1.1.79, 1.1.1.81). Catalysed by glyoxylate/hydroxypyruvate/2-ketogluconate reductase: tkrA; glyoxylate/hydroxypyruvate reductase: RYU24_15940.
- Glycine <=> Ammonia. Glycine + Tetrahydrofolate + NAD+ <=> 5,10-Methylenetetrahydrofolate + Ammonia + CO2 + NADH + H+ (R01221, EC 1.4.1.27). Catalysed by dihydrolipoyl dehydrogenase: pdhD (RYU24_05180), lpdG (RYU24_21870); glycine cleavage system H protein: gcvH (RYU24_15070).
- Demethylmenaquinol <=> Menaquinol. Demethylmenaquinol + S-Adenosyl-L-methionine <=> Menaquinol + S-Adenosyl-L-homocysteine (R09736, EC 2.1.1.163). Catalysed by demethylmenaquinone methyltransferase / 2-methoxy-6-polyprenyl-1,4-benzoquinol methylase: ubiE.
- D-Mannose 6-phosphate <=> D-Mannose 1-phosphate (R01818, EC 5.4.2.8). Catalysed by phosphomannomutase: manB (RYU24_00980); phosphomannomutase / phosphoglucomutase: algC (RYU24_23600).
- Anthraniloyl-CoA <=> 2-Methylquinolin-4-ol. Anthraniloyl-CoA + 2 Malonyl-CoA <=> 2-Methylquinolin-4-ol + 3 CO2 + 3 CoA (R12049, EC 2.3.1.-). Catalysed by acyl carrier protein: acpP (RYU24_23890).
- Indoleglycerol phosphate <=> Indole. Indoleglycerol phosphate <=> Indole + D-Glyceraldehyde 3-phosphate (R02340, EC 4.2.1.20). Catalysed by tryptophan synthase alpha chain: trpA; tryptophan synthase beta chain: trpB2, trpB.
- L-Methionine <=> S-Adenosyl-L-methionine. Orthophosphate + Diphosphate + S-Adenosyl-L-methionine <=> ATP + L-Methionine + H2O (R00177, EC 2.5.1.6). Catalysed by S-adenosylmethionine synthetase: metK (RYU24_18770).
- L-Arogenate <=> L-Phenylalanine. L-Arogenate <=> L-Phenylalanine + H2O + CO2 (R00691, EC 4.2.1.51). Catalysed by chorismate mutase / prephenate dehydratase: pheA.
- L-Glutamate + L-Cysteine => gamma-L-Glutamyl-L-cysteine. ATP + L-Glutamate + L-Cysteine <=> ADP + Orthophosphate + gamma-L-Glutamyl-L-cysteine (R00894, EC 6.3.2.2). Catalysed by glutamate---cysteine ligase: gshA (RYU24_29380).
